Organism: Buchnera aphidicola str. 5A (Acyrthosiphon pisum)
Category: Metabolite Pathway / Metabolic
Propagated by homology from SMP0000906

Summary:
The synthesis of amino sugars and nucleotide sugars starts with the phosphorylation of N-Acetylmuramic acid (MurNac) through its transport from the periplasmic space to the cytoplasm. Once in the cytoplasm, MurNac and water undergo a reversible reaction through a N-acetylmuramic acid 6-phosphate etherase, producing a D-lactic acid and N-Acetyl-D-Glucosamine 6-phosphate. This latter compound can also be introduced into the cytoplasm through a phosphorylating PTS permase in the inner membrane that allows for the transport of N-Acetyl-D-glucosamine from the periplasmic space. N-Acetyl-D-Glucosamine 6-phosphate can also be obtained from chitin dependent reactions. Chitin is hydrated through a bifunctional chitinase to produce chitobiose. This in turn gets hydrated by a beta-hexosaminidase to produce N-acetyl-D-glucosamine. The latter undergoes an atp dependent phosphorylation leading to the production of N-Acetyl-D-Glucosamine 6-phosphate. N-Acetyl-D-Glucosamine 6-phosphate is then be deacetylated in order to produce Glucosamine 6-phosphate through a N-acetylglucosamine-6-phosphate deacetylase. This compound can either be isomerized or deaminated into Beta-D-fructofuranose 6-phosphate through a glucosamine-fructose-6-phosphate aminotransferase and a glucosamine-6-phosphate deaminase respectively. Glucosamine 6-phosphate undergoes a reversible reaction to glucosamine 1 phosphate through a phosphoglucosamine mutase. This compound is then acetylated through a bifunctional protein glmU to produce a N-Acetyl glucosamine 1-phosphate. N-Acetyl glucosamine 1-phosphate enters the nucleotide sugar synthesis by reacting with UTP and hydrogen ion through a bifunctional protein glmU releasing pyrophosphate and a Uridine diphosphate-N-acetylglucosamine.This compound can either be isomerized into a UDP-N-acetyl-D-mannosamine or undergo a reaction with phosphoenolpyruvic acid through UDP-N-acetylglucosamine 1-carboxyvinyltransferase releasing a phosphate and a UDP-N-Acetyl-alpha-D-glucosamine-enolpyruvate. UDP-N-acetyl-D-mannosamine undergoes a NAD dependent dehydrogenation through a UDP-N-acetyl-D-mannosamine dehydrogenase, releasing NADH, a hydrogen ion and a UDP-N-Acetyl-alpha-D-mannosaminuronate, This compound is then used in the production of enterobacterial common antigens. UDP-N-Acetyl-alpha-D-glucosamine-enolpyruvate is reduced through a NADPH dependent UDP-N-acetylenolpyruvoylglucosamine reductase, releasing a NADP and a UDP-N-acetyl-alpha-D-muramate. This compound is involved in the D-glutamine and D-glutamate metabolism.

Pathway: Amino Sugar and Nucleotide Sugar Metabolism II (SMP0426645)